ROS detoxification in Salmonella enterica subsp enterica serovar Agona str 56 O 08
Subsystem of AGORA2 Salmonella enterica subsp enterica serovar Agona str 56 O 08, a genome-scale metabolic model of Salmonella enterica subsp enterica serovar Agona str 56 O 08, version 2.01. It holds 3 reactions and 9 genes.

1. Superoxide Dismutase, EC 1.15.1.1
   2 H+ + 2 superoxide → Hydrogen peroxide + O2  (cytosol)
   Genes: SA56_RS23090 or (SA56_RS12030 or WP_000007294.1) or SA56_RS11990 or WP_000122632.1

2. hydrogen peroxide reductase (thioredoxin), EC 1.11.1.7
   Hydrogen peroxide + Reduced thioredoxin → 2 H2O + Oxidized thioredoxin  (cytosol)
   Genes: SA56_RS25030

3. Hydrogen-Peroxide:Hydrogen-Peroxide Oxidoreductase Ec:1.11.1.6
   2 Hydrogen peroxide → 2 H2O + O2  (cytosol)
   Genes: (WP_000019105.1 or SA56_RS23495 or SA56_RS20005) or (WP_000019105.1 or SA56_RS23495 or SA56_RS20005)

Genes: SA56_RS23090, SA56_RS12030, WP_000007294.1, SA56_RS11990, WP_000122632.1, SA56_RS25030, WP_000019105.1, SA56_RS23495, SA56_RS20005